The Consensus Genome-Scale Metabolic Model of Yeast (hongzhonglu/digital_cell_course): Complex alcohol metabolism
Organism: Saccharomyces cerevisiae S288C
16 reactions and 14 genes.

reaction | equation | compartment | EC | gene rule | PMID
r_0062: 3-methyl-2-oxobutanoate decarboxylase | 3-methyl-2-oxobutanoate + H+ -> CO2 + isobutyraldehyde | cytoplasm | 4.1.1.-, 4.1.1.1, 4.1.1.43, 4.1.1.74 | PDC6 or PDC1 or PDC5 | 12902239
r_0182: aldehyde dehydrogenase (isobutyl alcohol, NAD) | H+ + isobutyraldehyde + NADH -> isobutanol + NAD | cytoplasm | 1.1.1.-, 1.1.1.1, 1.1.1.284 | ADH5 or SFA1 or ADH1 | 12702265
r_0161: alcohol acetyltransferase (isobutyl alcohol) | acetyl-CoA + isobutanol -> CoA + isobutyl acetate | cytoplasm | 2.3.1.84 | ATF2 or ATF1 | 12957907
r_0184: aldehyde dehydrogenase (isobutyl alcohol, NADP) | H+ + isobutyraldehyde + NADPH -> isobutanol + NADP(+) | cytoplasm | 1.1.1.2 | ADH7 or ADH6 | 11742541, 12423374
r_0064: 3-methyl-2-oxopentanoate decarboxylase | (S)-3-methyl-2-oxopentanoate + H+ -> 2-methylbutanal + CO2 | cytoplasm | 4.1.1.-, 4.1.1.1, 4.1.1.43, 4.1.1.74 | THI3 or PDC6 or PDC1 or PDC5 | 12902239
r_0166: aldehyde dehydrogenase (2-methylbutanol, NAD) | 2-methylbutanal + H+ + NADH -> 2-methylbutanol + NAD | cytoplasm | 1.1.1.-, 1.1.1.1, 1.1.1.284 | ADH5 or SFA1 or ADH1 | 12702265
r_0158: alcohol acetyltransferase (2-methylbutanol) | 2-methylbutanol + acetyl-CoA -> 2-methylbutyl acetate + CoA | cytoplasm | 2.3.1.84 | ATF2 or ATF1 | 12957907
r_0168: aldehyde dehydrogenase (2-methylbutanol, NADP) | 2-methylbutanal + H+ + NADPH -> 2-methylbutanol + NADP(+) | cytoplasm | 1.1.1.-, 1.1.1.2 | ADH7 or YPR1 or ADH6 | 12210903, 12423374
r_0159: alcohol acetyltransferase (ethanol) | acetyl-CoA + ethanol -> CoA + ethyl acetate | cytoplasm | 2.3.1.84 | ATF2 or ATF1 | 12957907
r_0162: alcohol acetyltransferase (phenylethanol alcohol) | 2-phenylethanol + acetyl-CoA -> CoA + phenethyl acetate | cytoplasm | 2.3.1.84 | ATF2 or ATF1 | 12957907
r_0167: aldehyde dehydrogenase (2-methylbutanol, NAD) | 2-methylbutanal + H+ + NADH -> 2-methylbutanol + NAD | mitochondrion | 1.1.1.1 | ADH4 or ADH3 | 12499363
r_0179: aldehyde dehydrogenase (isoamyl alcohol, NAD) | 3-methylbutanal + H+ + NADH -> isoamylol + NAD | cytoplasm | 1.1.1.-, 1.1.1.1, 1.1.1.284 | ADH5 or SFA1 or ADH1 | 12702265
r_0160: alcohol acetyltransferase (isoamyl alcohol) | acetyl-CoA + isoamylol -> CoA + isoamyl acetate | cytoplasm | 2.3.1.84 | ATF2 or ATF1 | 12957907
r_0180: aldehyde dehydrogenase (isoamyl alcohol, NAD) | 3-methylbutanal + H+ + NADH -> isoamylol + NAD | mitochondrion | 1.1.1.1 | ADH4 or ADH3 | 12499363
r_0181: aldehyde dehydrogenase (isoamyl alcohol, NADP) | 3-methylbutanal + H+ + NADPH -> isoamylol + NADP(+) | cytoplasm | 1.1.1.2 | ADH7 or ADH6 | 11742541, 12423374
r_0183: aldehyde dehydrogenase (isobutyl alcohol, NAD) | H+ + isobutyraldehyde + NADH -> isobutanol + NAD | mitochondrion | 1.1.1.1 | ADH4 or ADH3 | 12499363

Genes: PDC6, PDC1, PDC5, THI3, ATF2, ATF1, ADH5, SFA1, ADH1, ADH4, ADH3, ADH7, YPR1, ADH6